PC9.15_draft (dr-richard-barker/Myco_tissue_RNAseq): protein ubiquitination
Organism: an organism or community that the file does not name
4 reactions and 21 genes.
The model file names no subsystems; reactions are grouped by the subsystem or pathway that their identifiers have in BiGG, VMH, KEGG or MetaCyc, so a group may be only a fragment of its pathway.

reaction | equation | compartment | EC | gene rule | PMID
rxn42877 | Protein-L-lysine + S-ubiquitinyl-E3-independent-E2-Cys -> -Cys- + Cullin-N-NEDD8-yl-L-Lysine | cytosol | 2.3.2.24 | KAJ8699579.1 | -
rxn44492 | S-ubiquitinyl-[E3-independent ubiquitin-carrier protein E2]-L-cysteine -> S-ubiquitinyl-UCP-E2-L-cysteine | cytosol | 2.3.2.23 | KAJ8689507.1 or KAJ8690547.1 or KAJ8690555.1 or KAJ8690556.1 or KAJ8690711.1 or KAJ8691977.1 or KAJ8693688.1 or KAJ8694986.1 or KAJ8697842.1 or KAJ8699579.1 or KAJ8699847.1 or KAJ8702387.1 or KAJ8702413.1 | -
rxn43388 | S-ubiquitinyl-UCP-E2-L-cysteine -> S-ubiquitinyl-HECT-E3-UCP-L-cysteine | cytosol | 2.3.2.26 | KAJ8690968.1 or KAJ8691209.1 or KAJ8696871.1 or KAJ8699860.1 | -
rxn43851 | Protein-L-lysine + S-ubiquitinyl-UCP-E2-L-cysteine -> -Cys- + Cullin-N-NEDD8-yl-L-Lysine | cytosol | 2.3.2.27, 2.3.2.31 | KAJ8689504.1 or KAJ8693398.1 or KAJ8695217.1 or KAJ8700377.1 | -